filtered-Reactions.tbl (DriesClose/Validation-PaRMMoSaHN): pyrimidine ribonucleosides degradation
Organism: an organism or community that the file does not name
5 reactions and 2 genes.

1. Cytidine aminohydrolase, EC 3.5.4.5, 3.5.4.14
   H2O + H+ + Cytidine → NH3 + Uridine  (cytosol)
   Genes: KDHFCO_05575

2. Uridine:phosphate alpha-D-ribosyltransferase, EC 2.4.2.2, 2.4.2.3
   Phosphate + Uridine ⇌ Uracil + Ribose 1-phosphate  (cytosol)
   Genes: KDHFCO_05560

3. 5-fluorouridine:phosphate alpha-D-ribosyltransferase, EC 2.4.2.2, 2.4.2.3
   Ribose 1-phosphate + 5-FU ⇌ Phosphate + 5-Fluorouridine  (cytosol)
   Genes: KDHFCO_05560

4. Deoxycytidine aminohydrolase, EC 3.5.4.5, 3.5.4.14
   H2O + H+ + Deoxycytidine → NH3 + Deoxyuridine  (cytosol)
   Genes: KDHFCO_05575

5. 5'-deoxy-5-fluorocytidine aminohydrolase, EC 3.5.4.5, 3.5.4.14
   H2O + H+ + 5'-Deoxy-5-fluorocytidine → NH3 + Doxifluridine  (cytosol)
   Genes: KDHFCO_05575

Genes: KDHFCO_05560, KDHFCO_05575